One subsystem of ML_bin_25_pep (JianfengLiu1/Biohydrogen_GEMs_iMeta), a genome-scale metabolic model of an organism or community that the file does not name: 24 reactions and 4 genes.
The model file names no subsystems; reactions are grouped by the subsystem or pathway that their identifiers have in BiGG, VMH, KEGG or MetaCyc, so a group may be only a fragment of its pathway.

- L-alanine-D-glutamate-meso-2,6-diaminoheptanedioate-D-alanine [extracellular space] ⇌ L-alanine-D-glutamate-meso-2,6-diaminoheptanedioate-D-alanine [periplasm]. LalaDgluMdapDala (pentapeptide) transport via diffusion (extracellular to periplasm), no gene assigned.
- N-Acetyl-D-glucosamine(anhydrous)N-Acetylmuramic acid [extracellular space] ⇌ N-Acetyl-D-glucosamine(anhydrous)N-Acetylmuramic acid [periplasm]. GlcNAc-anhMurNAc transport via diffusion (extracellular to periplasm), no gene assigned.
- Cadmium [extracellular space] ⇌ Cadmium [periplasm]. Cadmium (Cd+2) transport via diffusion (extracellular to periplasm), no gene assigned.
- CO2 [extracellular space] ⇌ CO2 [periplasm]. CO2 transport via diffusion (extracellular to periplasm), spontaneous (no gene).
- Co2+ [extracellular space] ⇌ Co2+ [periplasm]. Cobalt (Co+2) transport via diffusion (extracellular to periplasm), no gene assigned.
- Cytidine [extracellular space] ⇌ Cytidine [periplasm]. Cytidine transport via diffusion (extracellular to periplasm), no gene assigned.
- D-Alanine [extracellular space] ⇌ D-Alanine [periplasm]. D-Alanine transport via diffusion (extracellular to periplasm), no gene assigned.
- Deoxyguanosine [extracellular space] ⇌ Deoxyguanosine [periplasm]. Deoxyguanosine transport via diffusion (extracellular to periplasm), no gene assigned.
- Deoxyinosine [extracellular space] ⇌ Deoxyinosine [periplasm]. Deoxyinosine transport via diffusion (extracellular to periplasm), no gene assigned.
- Hydrogen peroxide [extracellular space] ⇌ Hydrogen peroxide [periplasm]. Hydrogen peroxide transport via diffusion (external), spontaneous (no gene).
- H2O [extracellular space] ⇌ H2O [periplasm]. H2O transport via diffusion (extracellular to periplasm), spontaneous (no gene).
- Hydrogen [extracellular space] ⇌ Hydrogen [periplasm]. Hydrogen transport via diffusion (extracellular to periplasm), encoded by ML_bin_25_GM002315 and ML_bin_25_GM002316 and ML_bin_25_GM002317 and ML_bin_25_GM002318.
- L-alanine-L-glutamate [extracellular space] ⇌ L-alanine-L-glutamate [periplasm]. L-alanyl-L-glutamate transport via diffusion (extracellular to periplasm), no gene assigned.
- Manganese [extracellular space] ⇌ Manganese [periplasm]. Manganese (Mn+2) transport via diffusion (extracellular to periplasm), no gene assigned.
- Ammonium [extracellular space] ⇌ Ammonium [periplasm]. Ammonia transport via diffusion (extracellular to periplasm), spontaneous (no gene).
- Nickel [extracellular space] ⇌ Nickel [periplasm]. Nickel transport via diffusion (extracellular to periplasm), no gene assigned.
- Nitrite [extracellular space] ⇌ Nitrite [periplasm]. Nitrite transport via diffusion (extracellular to periplasm), no gene assigned.
- O2 [extracellular space] ⇌ O2 [periplasm]. Oxygen transport via diffusion (extracellular to periplasm), spontaneous (no gene).
- Propionate (n-C3:0) [extracellular space] ⇌ Propionate (n-C3:0) [periplasm]. Propionate transport via diffusion, no gene assigned.
- L-Prolinylglycine [extracellular space] ⇌ L-Prolinylglycine [periplasm]. L-Prolinylglycine transport via diffusion (extracellular to periplasm), no gene assigned.
- L-Proline [extracellular space] ⇌ L-Proline [periplasm]. L-proline transport via diffusion (extracellular to periplasm), no gene assigned.
- Sulfite [extracellular space] ⇌ Sulfite [periplasm]. Sulfite transport via diffusion (extracellular to periplasm), no gene assigned.
- Thymidine [extracellular space] ⇌ Thymidine [periplasm]. Thymidine transport via diffusion (extracellular to periplasm), no gene assigned.
- Xanthosine [extracellular space] ⇌ Xanthosine [periplasm]. Xanthosine transport via diffusion (extracellular to periplasm), no gene assigned.

Genes: ML_bin_25_GM002315, ML_bin_25_GM002316, ML_bin_25_GM002317, ML_bin_25_GM002318

Subsystem: Transport, Outer Membrane Porin